A KEGG organism pathway
Organism: Erwinia sp. Ejp617 (Prokaryotes > Bacteria > Enterobacteria > Erwinia)
Genes are placed on KEGG's reference pathway by orthology. The organism may not use every step.

Reaction sequence 1
Step 1: D-Fructose 6-phosphate => D-Glucosamine 6-phosphate. L-Glutamine + D-Fructose 6-phosphate <=> L-Glutamate + D-Glucosamine 6-phosphate (R00768, EC 2.6.1.16). Catalysed by glutamine---fructose-6-phosphate transaminase (isomerizing): glmS (EJP617_11620).
Step 2: D-Glucosamine 6-phosphate => alpha-D-Glucosamine 1-phosphate. alpha-D-Glucosamine 1-phosphate <=> D-Glucosamine 6-phosphate (R02060, EC 5.4.2.10). Catalysed by phosphoglucosamine mutase: glmM (EJP617_15190).
Step 3: alpha-D-Glucosamine 1-phosphate => N-Acetyl-alpha-D-glucosamine 1-phosphate. Acetyl-CoA + alpha-D-Glucosamine 1-phosphate <=> CoA + N-Acetyl-alpha-D-glucosamine 1-phosphate (R05332, EC 2.3.1.157). Catalysed by bifunctional UDP-N-acetylglucosamine pyrophosphorylase / glucosamine-1-phosphate N-acetyltransferase: glmU (EJP617_11630).
Step 4: N-Acetyl-alpha-D-glucosamine 1-phosphate => UDP-N-acetyl-alpha-D-glucosamine. UTP + N-Acetyl-alpha-D-glucosamine 1-phosphate <=> Diphosphate + UDP-N-acetyl-alpha-D-glucosamine (R00416, EC 2.7.7.23). Catalysed by bifunctional UDP-N-acetylglucosamine pyrophosphorylase / glucosamine-1-phosphate N-acetyltransferase: glmU.
Step 5: UDP-N-acetyl-alpha-D-glucosamine => UDP-N-acetyl-3-(1-carboxyvinyl)-D-glucosamine. Phosphoenolpyruvate + UDP-N-acetyl-alpha-D-glucosamine <=> UDP-N-acetyl-3-(1-carboxyvinyl)-D-glucosamine + Orthophosphate (R00660, EC 2.5.1.7). Catalysed by UDP-N-acetylglucosamine 1-carboxyvinyltransferase: murA (EJP617_15050).
Step 6: UDP-N-acetyl-3-(1-carboxyvinyl)-D-glucosamine => UDP-N-acetylmuramate. UDP-N-acetylmuramate + NAD+ <=> UDP-N-acetyl-3-(1-carboxyvinyl)-D-glucosamine + NADH + H+ (R03191, EC 1.3.1.98). Catalysed by UDP-N-acetylmuramate dehydrogenase: murB (EJP617_13330). Alternatively: UDP-N-acetylmuramate + NADP+ <=> UDP-N-acetyl-3-(1-carboxyvinyl)-D-glucosamine + NADPH + H+ (R03192, EC 1.3.1.98). Catalysed by UDP-N-acetylmuramate dehydrogenase: murB.

Reaction sequence 2
Step 1: Sedoheptulose 7-phosphate <=> D-glycero-beta-D-manno-Heptose 7-phosphate (R05645, EC 5.3.1.28). Catalysed by D-sedoheptulose 7-phosphate isomerase: gmhA (EJP617_20090).
Step 2: D-glycero-beta-D-manno-Heptose 7-phosphate => D-glycero-beta-D-manno-Heptose 1,7-bisphosphate. ATP + D-glycero-beta-D-manno-Heptose 7-phosphate <=> ADP + D-glycero-beta-D-manno-Heptose 1,7-bisphosphate (R05646, EC 2.7.1.167). Catalysed by D-beta-D-heptose 7-phosphate kinase / D-beta-D-heptose 1-phosphate adenosyltransferase: hldE (EJP617_15820).
Step 3: D-glycero-beta-D-manno-Heptose 1,7-bisphosphate => D-glycero-beta-D-manno-Heptose 1-phosphate. D-glycero-beta-D-manno-Heptose 1,7-bisphosphate + H2O <=> D-glycero-beta-D-manno-Heptose 1-phosphate + Orthophosphate (R05647, EC 3.1.3.82). Catalysed by D-glycero-D-manno-heptose 1,7-bisphosphate phosphatase: hisB (EJP617_01880).
Step 4: D-glycero-beta-D-manno-Heptose 1-phosphate => ADP-D-glycero-beta-D-manno-heptose. ATP + D-glycero-beta-D-manno-Heptose 1-phosphate <=> Diphosphate + ADP-D-glycero-beta-D-manno-heptose (R05644, EC 2.7.7.70). Catalysed by D-beta-D-heptose 7-phosphate kinase / D-beta-D-heptose 1-phosphate adenosyltransferase: hldE.
Step 5: ADP-D-glycero-beta-D-manno-heptose <=> ADP-L-glycero-beta-D-manno-heptose (R05176, EC 5.1.3.20). Catalysed by ADP-L-glycero-D-manno-heptose 6-epimerase: rfaD (EJP617_12560).

Reaction sequence 3
Step 1: D-Ribulose 5-phosphate => D-Arabinose 5-phosphate. D-Arabinose 5-phosphate <=> D-Ribulose 5-phosphate (R01530, EC 5.3.1.13). Catalysed by arabinose-5-phosphate isomerase: yrbH (EJP617_14970).
Step 2: D-Arabinose 5-phosphate => 3-Deoxy-D-manno-octulosonate 8-phosphate. 3-Deoxy-D-manno-octulosonate 8-phosphate + Orthophosphate <=> Phosphoenolpyruvate + D-Arabinose 5-phosphate + H2O (R03254, EC 2.5.1.55). Catalysed by 2-dehydro-3-deoxyphosphooctonate aldolase (KDO 8-P synthase): kdsA (EJP617_27550).
Step 3: 3-Deoxy-D-manno-octulosonate 8-phosphate => 3-Deoxy-D-manno-octulosonate. 3-Deoxy-D-manno-octulosonate 8-phosphate + H2O <=> 3-Deoxy-D-manno-octulosonate + Orthophosphate (R03350, EC 3.1.3.45). Catalysed by 3-deoxy-D-manno-octulosonate 8-phosphate phosphatase (KDO 8-P phosphatase): kdsC (EJP617_14960).
Step 4: 3-Deoxy-D-manno-octulosonate => CMP-3-deoxy-D-manno-octulosonate. CTP + 3-Deoxy-D-manno-octulosonate <=> Diphosphate + CMP-3-deoxy-D-manno-octulosonate (R03351, EC 2.7.7.38). Catalysed by 3-deoxy-manno-octulosonate cytidylyltransferase (CMP-KDO synthetase): kdsB (EJP617_24550).

Reaction sequence 4
Step 1: UDP-glucose => UDP-glucuronate. UDP-glucose + H2O + 2 NAD+ <=> UDP-glucuronate + 2 NADH + 2 H+ (R00286, EC 1.1.1.22). Catalysed by UDPglucose 6-dehydrogenase: ugd (EJP617_30490).
Step 2: UDP-glucuronate => UDP-L-Ara4O. UDP-glucuronate + NAD+ <=> UDP-L-Ara4O + CO2 + NADH + H+ (R07658, EC 1.1.1.305). Catalysed by UDP-4-amino-4-deoxy-L-arabinose formyltransferase / UDP-glucuronic acid dehydrogenase (UDP-4-keto-hexauronic acid decarboxylating): arnA (EJP617_22110).
Step 3: UDP-L-Ara4O => UDP-L-Ara4N. UDP-L-Ara4O + L-Glutamate <=> UDP-L-Ara4N + 2-Oxoglutarate (R07659, EC 2.6.1.87). Catalysed by UDP-4-amino-4-deoxy-L-arabinose-oxoglutarate aminotransferase: arnB (EJP617_22090).
Step 4: UDP-L-Ara4N => UDP-L-Ara4FN. 10-Formyltetrahydrofolate + UDP-L-Ara4N <=> Tetrahydrofolate + UDP-L-Ara4FN (R07660, EC 2.1.2.13). Catalysed by UDP-4-amino-4-deoxy-L-arabinose formyltransferase / UDP-glucuronic acid dehydrogenase (UDP-4-keto-hexauronic acid decarboxylating): arnA.
Step 5: UDP-L-Ara4FN => Undecaprenyl phosphate alpha-L-Ara4FN. UDP-L-Ara4FN + di-trans,poly-cis-Undecaprenyl phosphate <=> Undecaprenyl phosphate alpha-L-Ara4FN + UDP (R07661, EC 2.4.2.53). Catalysed by undecaprenyl-phosphate 4-deoxy-4-formamido-L-arabinose transferase: arnC (EJP617_22100).
Step 6: Undecaprenyl phosphate alpha-L-Ara4FN => Undecaprenyl phosphate alpha-L-Ara4N. Undecaprenyl phosphate alpha-L-Ara4FN + H2O <=> Undecaprenyl phosphate alpha-L-Ara4N + Formate (R07662, EC 3.5.1.-). Catalysed by undecaprenyl phosphate-alpha-L-ara4FN deformylase: EJP617_22120.

Reaction sequence 5
Step 1: D-Glucose 1-phosphate => dTDP-glucose. dTTP + D-Glucose 1-phosphate <=> Diphosphate + dTDP-glucose (R02328, EC 2.7.7.24). Catalysed by glucose-1-phosphate thymidylyltransferase: rmlA (EJP617_13880).
Step 2: dTDP-glucose => dTDP-4-oxo-6-deoxy-D-glucose. dTDP-glucose <=> dTDP-4-oxo-6-deoxy-D-glucose + H2O (R06513, EC 4.2.1.46). Catalysed by dTDP-glucose 4,6-dehydratase: rmlB (EJP617_13870).
Step 3: dTDP-4-oxo-6-deoxy-D-glucose => dTDP-4-amino-4,6-dideoxy-D-galactose. dTDP-4-amino-4,6-dideoxy-D-galactose + 2-Oxoglutarate <=> dTDP-4-oxo-6-deoxy-D-glucose + L-Glutamate (R04438, EC 2.6.1.59). Catalysed by dTDP-4-amino-4,6-dideoxygalactose transaminase: wecE (EJP617_13900).
Step 4: dTDP-4-amino-4,6-dideoxy-D-galactose => dTDP-4-acetamido-4,6-dideoxy-alpha-D-galactose. Acetyl-CoA + dTDP-4-amino-4,6-dideoxy-D-galactose <=> CoA + dTDP-4-acetamido-4,6-dideoxy-alpha-D-galactose (R10142, EC 2.3.1.210). Catalysed by dTDP-4-amino-4,6-dideoxy-D-galactose acyltransferase: wecD (EJP617_13890).

Reaction sequence 6
Step 1: alpha-D-Glucose => alpha-D-Glucose 6-phosphate. ATP + alpha-D-Glucose <=> ADP + alpha-D-Glucose 6-phosphate (R01786, EC 2.7.1.2). Catalysed by glucokinase: glk (EJP617_35250).
Step 2: alpha-D-Glucose 6-phosphate => D-Glucose 1-phosphate. D-Glucose 1-phosphate <=> alpha-D-Glucose 6-phosphate (R00959, EC 5.4.2.2). Catalysed by phosphoglucomutase: pgm (EJP617_22730).
Step 3: D-Glucose 1-phosphate => UDP-glucose. UTP + D-Glucose 1-phosphate <=> Diphosphate + UDP-glucose (R00289, EC 2.7.7.9). Catalysed by UTP--glucose-1-phosphate uridylyltransferase: galU (EJP617_30500), galF (EJP617_32990).

Reaction sequence 7
Step 1: alpha-D-Galactose => alpha-D-Galactose 1-phosphate. ATP + alpha-D-Galactose <=> ADP + alpha-D-Galactose 1-phosphate (R01092, EC 2.7.1.6). Catalysed by galactokinase: galK (EJP617_23140).
Step 2: alpha-D-Galactose 1-phosphate => UDP-alpha-D-galactose. UDP-glucose + alpha-D-Galactose 1-phosphate <=> D-Glucose 1-phosphate + UDP-alpha-D-galactose (R00955, EC 2.7.7.12). Catalysed by UDPglucose--hexose-1-phosphate uridylyltransferase: galT (EJP617_23150).

Reaction sequence 8
Step 1: UDP-N-acetyl-alpha-D-glucosamine <=> UDP-N-acetyl-D-mannosamine (R00420, EC 5.1.3.14). Catalysed by UDP-N-acetylglucosamine 2-epimerase (non-hydrolysing): wecB (EJP617_13850).
Step 2: UDP-N-acetyl-D-mannosamine => UDP-N-acetyl-D-mannosaminouronate. UDP-N-acetyl-D-mannosamine + 2 NAD+ + H2O <=> UDP-N-acetyl-D-mannosaminouronate + 2 NADH + 2 H+ (R03317, EC 1.1.1.336). Catalysed by UDP-N-acetyl-D-mannosaminuronic acid dehydrogenase: wecC (EJP617_13860).

Reaction sequence 9
Step 1: UDP-glucose <=> UDP-alpha-D-galactose (R00291, EC 5.1.3.2). Catalysed by UDP-glucose 4-epimerase: galE (EJP617_32980).
Step 2: UDP-alpha-D-galactose <=> UDP-alpha-D-galactofuranose (R00505, EC 5.4.99.9). Catalysed by UDP-galactopyranose mutase: EJP617_32950.

Reaction sequence 10 (genes listed for only part of it)
Step 1: Sedoheptulose 7-phosphate <=> D-glycero-alpha-D-manno-Heptose 7-phosphate (R09769, EC 5.3.1.28). Catalysed by D-sedoheptulose 7-phosphate isomerase: gmhA.
Step 2: D-glycero-alpha-D-manno-Heptose 7-phosphate => D-glycero-alpha-D-manno-Heptose 1,7-bisphosphate. Reaction R09770. No gene is listed for this step.
Step 3: D-glycero-alpha-D-manno-Heptose 1,7-bisphosphate => D-glycero-alpha-D-manno-Heptose 1-phosphate. D-glycero-alpha-D-manno-Heptose 1,7-bisphosphate + H2O <=> D-glycero-alpha-D-manno-Heptose 1-phosphate + Orthophosphate (R09771, EC 3.1.3.83). Catalysed by D-glycero-D-manno-heptose 1,7-bisphosphate phosphatase: hisB.
Step 4: D-glycero-alpha-D-manno-Heptose 1-phosphate => GDP-D-glycero-alpha-D-manno-heptose. Reaction R09772. No gene is listed for this step.

Further reactions
- 1,6-Anhydro-N-acetyl-beta-muramate => N-Acetylmuramic acid 6-phosphate. ATP + 1,6-Anhydro-N-acetyl-beta-muramate + H2O <=> ADP + N-Acetylmuramic acid 6-phosphate (R12755, EC 2.7.1.170). Catalysed by anhydro-N-acetylmuramic acid kinase: ydhH (EJP617_28420).
- dTDP-4-amino-4,6-dideoxy-D-glucose => dTDP-4-acetamido-4,6-dideoxy-D-glucose. Acetyl-CoA + dTDP-4-amino-4,6-dideoxy-D-glucose <=> CoA + dTDP-4-acetamido-4,6-dideoxy-D-glucose (R10174, EC 2.3.1.209). Catalysed by dTDP-4-amino-4,6-dideoxy-D-glucose acyltransferase: EJP617_01420.
- UDP-glucuronate <=> UDP-D-galacturonate (R01385, EC 5.1.3.6). Catalysed by UDP-glucuronate 4-epimerase: wbnF (EJP617_30480).
- D-Glucose 1-phosphate => ADP-glucose. ATP + D-Glucose 1-phosphate <=> Diphosphate + ADP-glucose (R00948, EC 2.7.7.27). Catalysed by glucose-1-phosphate adenylyltransferase: glgC (EJP617_09440).
- alpha-D-Glucose 6-phosphate <=> D-Fructose 6-phosphate (R13199, EC 5.3.1.9). Catalysed by glucose-6-phosphate isomerase: pgi (EJP617_08210).
- UDP-L-arabinose <=> UDP-L-arabinofuranose (R09009, EC 5.4.99.9). Catalysed by UDP-galactopyranose mutase: EJP617_32950.
- D-Fructose => D-Fructose 6-phosphate. ATP + D-Fructose <=> ADP + D-Fructose 6-phosphate (R00760, EC 2.7.1.4). Catalysed by fructokinase: scrK (EJP617_27620).

This pathway is Biosynthesis of nucleotide sugars - Erwinia sp. Ejp617.
KEGG pathway erj01250
Class: Pathway map

Modules complete in this genome
- CMP-KDO biosynthesis, ribulose-5P => CMP-KDO (M00063)
- ADP-LDmanHep biosynthesis, sedoheptulose-7P => ADP-LDmanHep (M00064)
- UDP-Glc biosynthesis, Glc => UDP-Glc (M00549)
- Und-P-alpha-L-Ara4N biosynthesis, UDP-Glc => UDP-L-Ara4FN => Und-P-alpha-L-Ara4N (M00761)
- UDP-Gal biosynthesis, Gal => UDP-Gal (M00554)
- UDP-GlcNAc biosynthesis, prokaryotes, Fru-6P => UDP-GlcNAc (M00909)
- UDP-MurNAc biosynthesis, Fru-6P => UDP-MurNAc (M00995)
- UDP-GlcA/GalA biosynthesis, UDP-Glc => UDP-GlcA => UDP-GalA (M00999)
- UDP-ManNAcA biosynthesis, UDP-GlcNAc => UDP-ManNAcA (M01014)
- UDP-Galf biosynthesis, UDP-Glc => UDP-Galf (M01004)
- dTDP-D-Fuc4NAc biosynthesis, Glc-1P => dTDP-D-Fuc4NAc (M01025)
